Thiamine metabolism in Escherichia coli 2860050
Subsystem of AGORA2 Escherichia coli 2860050, a genome-scale metabolic model of Escherichia coli 2860050, version 2.01. It holds 15 reactions and 22 genes.

1. 4-amino-5-hydroxymethyl-2-methylpyrimidine synthetase
   5-amino-1-(5-phospho-D-ribosyl)imidazole + H2O → 4-Amino-5-hydroxymethyl-2-methylpyrimidine + glycolaldehyde + 0.5 O2 + phosphate  (cytosol)
   Genes: EC2860050_RS22395

2. hydroxymethylpyrimidine kinase (ATP), EC 2.7.1.49
   4-Amino-5-hydroxymethyl-2-methylpyrimidine + ATP → 4-Amino-2-methyl-5-phosphomethylpyrimidine + ADP + H+  (cytosol)
   Genes: EC2860050_RS12015

3. phosphomethylpyrimidine kinase, EC 2.7.4.7
   4-Amino-2-methyl-5-phosphomethylpyrimidine + ATP → 2-Methyl-4-amino-5-hydroxymethylpyrimidine diphosphate + ADP  (cytosol)
   Genes: 1116021.3.2380_18.peg

4. thiamine-phosphate diphosphorylase, EC 2.5.1.3
   2-Methyl-4-amino-5-hydroxymethylpyrimidine diphosphate + 4-Methyl-5-(2-phosphoethyl)-thiazole + H+ → Diphosphate + Thiamin monophosphate  (cytosol)
   Genes: EC2860050_RS22390

5. Thiamin Phosphatase, EC 3.1.3.1, 3.1.3.100, 3.1.3.2
   H2O + Thiamin monophosphate → phosphate + Thiamin  (cytosol)

6. thiamine kinase, EC 2.7.1.89
   ATP + Thiamin → ADP + H+ + Thiamin monophosphate  (cytosol)
   Genes: WP_001116551.1 or EC2860050_RS05895

7. thiamine-phosphate kinase, EC 2.7.4.16
   ATP + Thiamin monophosphate → ADP + Thiamine diphosphate  (cytosol)
   Genes: WP_000742107.1 or EC2860050_RS01910

8. Thiamine-phosphate diphosphorylase
   2-Methyl-4-amino-5-hydroxymethylpyrimidine diphosphate + 4-Methyl-5-[2-(phosphonooxy)ethyl]-1,3-thiazole-2-carboxylate + 2 H+ ⇌ CO2 + Diphosphate + Thiamin monophosphate  (cytosol)
   Genes: 1116021.3.4409_5.peg

9. thiaminase, EC 3.5.99.2
   H2O + Thiamin → 4-Amino-5-hydroxymethyl-2-methylpyrimidine + 4-Methyl-5-(2-hydroxyethyl)-thiazole + H+  (cytosol)
   Genes: EC2860050_RS03105 or WP_001237073.1 or WP_000766878.1

10. hydroxyethylthiazole kinase, EC 2.7.1.50
   4-Methyl-5-(2-hydroxyethyl)-thiazole + ATP → 4-Methyl-5-(2-phosphoethyl)-thiazole + ADP + H+  (cytosol)
   Genes: WP_001195602.1 or EC2860050_RS12020

11. 4-amino-2-methyl-5-phosphomethylpyrimidine synthetase
   5-amino-1-(5-phospho-D-ribosyl)imidazole + H2O + NAD+ → 4-Amino-2-methyl-5-phosphomethylpyrimidine + 2 Formate + 3 H+ + NADH  (cytosol)

12. 4-amino-2-methyl-5-phosphomethylpyrimidine synthetase
   5-amino-1-(5-phospho-D-ribosyl)imidazole + S-Adenosyl-L-methionine → 4-Amino-2-methyl-5-phosphomethylpyrimidine + carbon monoxide + 5-Deoxyadenosine + Formate + 2 H+ + L-methionine  (cytosol)
   Genes: 1116021.3.4410_16.peg

13. tRNA uracil 4-sulfurtransferase
   Adenylyl-[ThiS protein] + S-sulfanylcysteine-[IscS protein] + NADPH ⇌ AMP + HS-[IscS protein] + NADP+ + Thiocarboxy-[ThiS protein]  (cytosol)
   Genes: 1116021.3.388_21.peg

14. Thiazole synthase
   1-deoxy-D-xylulose 5-phosphate + Iminoglycine + Thiocarboxy-[ThiS protein] ⇌ 2-[(2R,5Z)-2-Carboxy-4-methylthiazol-5(2H)-ylidene]ethyl phosphate + 2 H2O + H+ + [ThiS protein]  (cytosol)
   Genes: 1116021.3.4406.peg

15. thiazole phosphate synthesis
   ATP + L-cysteine + 1-deoxy-D-xylulose 5-phosphate + L-tyrosine → 4-Hydroxy-benzyl alcohol + 4-Methyl-5-(2-phosphoethyl)-thiazole + L-alanine + AMP + CO2 + H2O + H+ + Diphosphate  (cytosol)
   Genes: EC2860050_RS22375 and unknown gene and WP_000144602.1 and unknown gene and EC2860050_RS22385 and (EC2860050_RS22380 or WP_001166230.1)